m9-EX_sbt__D_e10.0-EX_arg__L_e10.0Context_Model (extrevaro/e-merlin): Biomass and maintenance functions
Organism: Escherichia coli str. K-12 substr. MG1655
3 reactions and 2 genes.
The model file names no subsystems; reactions are grouped by the subsystem or pathway that their identifiers have in BiGG, VMH, KEGG or MetaCyc, so a group may be only a fragment of its pathway.

reaction | equation | compartment | EC | gene rule | PMID
E. coli biomass objective function (iJO1366) - WT - with 53.95 GAM estimate | 0.000223 10-Formyltetrahydrofolate [cytosol] + 0.000223 2-Demethylmenaquinol 8 [cytosol] + 2.5e-05 [2Fe-2S] iron-sulfur cluster [cytosol] + 0.000248 [4Fe-4S] iron-sulfur cluster [cytosol] + 0.000223 5-Methyltetrahydrofolate [cytosol] + 0.000279 Acetyl-CoA [cytosol] + 0.000223 Adenosylcobalamin [cytosol] + 0.499149 L-Alanine [cytosol] + 0.000223 S-Adenosyl-L-methionine [cytosol] + 0.28742 L-Arginine [cytosol] + 0.234232 L-Asparagine [cytosol] + 0.234232 L-Aspartate [cytosol] + 54.12 ATP C10H12N5O13P3 [cytosol] + 0.000116 Bis-molybdopterin guanine dinucleotide [cytosol] + 2e-06 Biotin [cytosol] + 0.004952 Calcium [cytosol] + 0.000223 Chorismate [cytosol] + 0.004952 Chloride [cytosol] + 0.002944 Cardiolipin (tetrahexadecanoyl, n-C16:0) [periplasm] + 0.00229 Cardiolipin (tetrahexadec-9-enoyl, n-C16:1) [periplasm] + 0.00118 Cardiolipin (tetraoctadec-11-enoyl, n-C18:1) [periplasm] + 0.000168 CoA [cytosol] + 2.4e-05 Co2+ [cytosol] + 0.008151 Core oligosaccharide lipid A [extracellular space] + 0.129799 CTP C9H12N3O14P3 [cytosol] + 0.000674 Copper [cytosol] + 0.088988 L-Cysteine [cytosol] + 0.024805 DATP C10H12N5O12P3 [cytosol] + 0.025612 DCTP C9H12N3O13P3 [cytosol] + 0.025612 DGTP C10H12N5O13P3 [cytosol] + 0.024805 DTTP C10H13N2O14P3 [cytosol] + 0.000223 Enterochelin [cytosol] + 0.000223 FAD [cytosol] + 0.006388 Fe2+ [cytosol] + 0.007428 Iron (Fe3+) [cytosol] + 0.255712 L-Glutamine [cytosol] + 0.255712 L-Glutamate [cytosol] + 0.595297 Glycine [cytosol] + 0.154187 Glycogen C6H10O5 [cytosol] + 0.000223 Reduced glutathione [cytosol] + 0.209121 GTP C10H12N5O14P3 [cytosol] + 48.7529 H2O [cytosol] + 0.000223 Heme O C49H56FeN4O5 [cytosol] + 0.092056 L-Histidine [cytosol] + 0.282306 L-Isoleucine [cytosol] + 0.18569 Potassium [cytosol] + 0.437778 L-Leucine [cytosol] + 3e-06 Lipoate (protein bound) [cytosol] + 0.333448 L-Lysine [cytosol] + 3.1e-05 Malonyl CoA C24H33N7O19P3S [cytosol] + 0.149336 L-Methionine [cytosol] + 0.008253 Magnesium [cytosol] + 0.000223 5,10-Methylenetetrahydrofolate [cytosol] + 0.000658 Manganese [cytosol] + 7e-06 Molybdate [cytosol] + 7e-06 Molybdopterin cytosine dinucleotide [cytosol] + 7e-06 Molybdopterin guanine dinucleotide [cytosol] + 0.000223 Menaquinol 8 [cytosol] + 0.001345 Two linked disacharide tripeptide murein units (uncrosslinked, middle of chain) [periplasm] + 0.000605 Two disacharide linked murein units, tripeptide crosslinked tetrapeptide (A2pm->D-ala) (middle of chain) [periplasm] + 0.005381 Two linked disacharide tetrapeptide murein units (uncrosslinked, middle of chain) [periplasm] + 0.005448 Two disacharide linked murein units, tetrapeptide corsslinked tetrapeptide (A2pm->D-ala) (middle of chain) [periplasm] + 0.000673 Three disacharide linked murein units (tetrapeptide crosslinked tetrapeptide (A2pm->D-ala) & tetrapeptide corsslinked tetrapeptide (A2pm->D-ala)) (middle of chain) [periplasm] + 0.001787 NAD+ [cytosol] + 4.5e-05 NADH [cytosol] + 0.000112 NADP+ [cytosol] + 0.000335 NADPH [cytosol] + 0.012379 Ammonium [cytosol] + 0.000307 Nickel [cytosol] + 0.012366 Phosphatidylethanolamine (dihexadecanoyl, n-C16:0) [cytosol] + 0.031798 Phosphatidylethanolamine (dihexadecanoyl, n-C16:0) [periplasm] + 0.009618 Phosphatidylethanolamine (dihexadec-9enoyl, n-C16:1) [cytosol] + 0.024732 Phosphatidylethanolamine (dihexadec-9enoyl, n-C16:1) [periplasm] + 0.004957 Phosphatidylethanolamine (dioctadec-11-enoyl, n-C18:1) [cytosol] + 0.012747 Phosphatidylethanolamine (dioctadec-11-enoyl, n-C18:1) [periplasm] + 0.005707 Phosphatidylglycerol (dihexadecanoyl, n-C16:0) [cytosol] + 0.004892 Phosphatidylglycerol (dihexadecanoyl, n-C16:0) [periplasm] + 0.004439 Phosphatidylglycerol (dihexadec-9-enoyl, n-C16:1) [cytosol] + 0.003805 Phosphatidylglycerol (dihexadec-9-enoyl, n-C16:1) [periplasm] + 0.002288 Phosphatidylglycerol (dioctadec-11-enoyl, n-C18:1) [cytosol] + 0.001961 Phosphatidylglycerol (dioctadec-11-enoyl, n-C18:1) [periplasm] + 0.180021 L-Phenylalanine [cytosol] + 0.000223 Protoheme C34H30FeN4O4 [cytosol] + 0.214798 L-Proline [cytosol] + 0.03327 Putrescine [cytosol] + 0.000223 Pyridoxal 5'-phosphate [cytosol] + 0.000223 Ubiquinol-8 [cytosol] + 0.000223 Riboflavin C17H20N4O6 [cytosol] + 0.209684 L-Serine [cytosol] + 0.000223 Siroheme C42H36FeN4O16 [cytosol] + 0.004126 Sulfate [cytosol] + 0.006744 Spermidine [cytosol] + 9.8e-05 Succinyl-CoA [cytosol] + 0.000223 5,6,7,8-Tetrahydrofolate [cytosol] + 0.000223 Thiamine diphosphate [cytosol] + 0.246506 L-Threonine [cytosol] + 0.055234 L-Tryptophan [cytosol] + 0.133993 L-Tyrosine [cytosol] + 5.5e-05 Undecaprenyl diphosphate [cytosol] + 0.140101 UTP C9H11N2O15P3 [cytosol] + 0.411184 L-Valine [cytosol] + 0.000324 Zinc [cytosol] -> 53.95 ADP C10H12N5O10P2 [cytosol] + 53.95 H+ [cytosol] + 53.9459 Phosphate [cytosol] + 0.749831 Diphosphate [cytosol] | several | - | - | -
ATP maintenance requirement | ATP C10H12N5O13P3 + H2O -> ADP C10H12N5O10P2 + H+ + Phosphate | cytosol | 3.6.1.15, 3.6.1.3, 3.6.1.5 | - | -
Nucleoside-triphosphatase (ATP) | ATP C10H12N5O13P3 + H2O -> ADP C10H12N5O10P2 + H+ + Phosphate | cytosol | 3.6.1.15, 3.6.1.3, 3.6.1.5 | hscC [b0650] or rsgA [b4161] | -